One subsystem of AGORA2 Salmonella enterica subsp enterica serovar Typhi str Ty2, a genome-scale metabolic model of Salmonella enterica subsp enterica serovar Typhi str Ty2, version 2.01: 22 reactions and 24 genes.

1. 2-oxodipate:lipoamide 2-oxidoreductase(decarboxylating and acceptor-succinylating)
   2-oxoadipate(2-) + CoA + NAD+ -> CO2 + glutaryl-CoA(5-) + NADH  (cytosol)
   Genes: WP_000972985.1

2. Lysine biosynthesis AAA pathway 2/AcetylCoA to Lysine
   N2-Acetyl-L-aminoadipyl-delta-phosphate + NADPH -> N2-Acetyl-L-aminoadipate semialdehyde + NADP+ + phosphate  (cytosol)
   Genes: T_RS20245 or WP_001289141.1 or WP_000799940.1

3. N2-(D-1-carboxylethyl)-L-lysine:NADP+ oxidoreductase (L-lysine-forming)
   H2O + Lysopine + NADP+ <-> H+ + L-lysine + NADPH + Pyruvate  (cytosol)
   Genes: WP_000412190.1 or T_RS12590

4. Lysine 2,3-aminomutase (EC 5.4.3.2)
   L-lysine <-> (3S)-3,6-Diaminohexanoate  (cytosol)
   Genes: T_RS22320

5. lysine decarboxylase, EC 4.1.1.18
   H+ + L-lysine -> 1,5-Diaminopentane + CO2  (cytosol)
   Genes: (WP_001278580.1 or WP_000978690.1) or T_RS01500 or T_RS01185

6. Cadaverine aminotranferase
   1,5-Diaminopentane + 2-Oxoglutarate -> L-glutamate + H2O + H+ + Piperideine  (cytosol)

7. 5-aminopentanoate:2-oxoglutarate aminotransferase, EC 2.6.1.48
   5-Aminopentanoate + 2-Oxoglutarate <-> L-glutamate + 5-Oxopentanoate  (cytosol)

8. succinyldiaminopimelate transaminase, EC 2.6.1.17
   2-Oxoglutarate + N-Succinyl-LL-2,6-diaminoheptanedioate <-> L-glutamate + N-Succinyl-2-L-amino-6-oxoheptanedioate  (cytosol)
   Genes: 209261.6.4374_8.peg

9. glutarate-semialdehyde:NAD+ oxidoreductase, EC 1.2.1.20
   H2O + NAD+ + 5-Oxopentanoate <-> Glutarate + 2 H+ + NADH  (cytosol)

10. glutaryl-CoA synthetase, EC 6.2.1.6
   ATP + CoA + Glutarate -> ADP + glutaryl-CoA(5-) + phosphate  (cytosol)

11. Piperideine dehydrogenase, EC 1.5.1
   2 H2O + NAD+ + Piperideine -> 5-Aminopentanoate + H+ + NADH  (cytosol)

12. Lysine racemase
   L-lysine <-> D-lysine  (cytosol)
   Genes: T_RS02410 or T_RS16840

13. D-2,6-Diaminohexanoic acid 5,6-aminomutase
   D-lysine <-> 2,5-Diaminohexanoate  (cytosol)
   Genes: WP_000045264.1

14. 4-hydroxy-tetrahydrodipicolinate synthase
   L-Aspartate 4-semialdehyde + Pyruvate <-> 4-hydroxy-tetrahydrodipicolinate + H2O + H+  (cytosol)
   Genes: 209261.6.409.peg

15. 4-hydroxy-tetrahydrodipicolinate reductase
   4-hydroxy-tetrahydrodipicolinate + H+ + NADH <-> H2O + NAD+ + 2,3,4,5-Tetrahydrodipicolinate  (cytosol)
   Genes: 209261.6.73.peg

16. tetrahydrodipicolinate succinylase, EC 2.3.1.117
   H2O + Succinyl-CoA + 2,3,4,5-Tetrahydrodipicolinate -> CoA + N-Succinyl-2-L-amino-6-oxoheptanedioate  (cytosol)
   Genes: 209261.6.234.peg

17. N-acetyl-L,L-diaminopimelate deacetylase, EC 3.5.1.47
   H2O + N6-Acetyl-LL-2,6-diaminoheptanedioate <-> LL-2,6-Diaminoheptanedioate + Acetate  (cytosol)
   Genes: 209261.6.3635_17.peg

18. diaminopimelate epimerase, EC 5.1.1.7
   LL-2,6-Diaminoheptanedioate <-> meso-2,6-Diaminoheptanedioate  (cytosol)
   Genes: WP_001160671.1 or T_RS17015

19. diaminopimelate decarboxylase, EC 4.1.1.20
   meso-2,6-Diaminoheptanedioate + H+ -> CO2 + L-lysine  (cytosol)
   Genes: 209261.6.710_21.peg

20. HMR 6975, EC 2.1.1.43
   S-Adenosyl-L-methionine + Peptidyl-L-lysine -> Protein N6-Methyl-L-Lysine + S-Adenosyl-L-homocysteine  (cytosol)
   Genes: T_RS02975

21. S-Adenosyl-L-Methionine:Cytochrome-C-L-Lysine N6-Methyltransferase, EC 2.1.1.43
   Protein N6-Methyl-L-Lysine + S-Adenosyl-L-methionine -> Protein N6,N6-dimethyl-L-lysine + S-Adenosyl-L-homocysteine  (cytosol)
   Genes: T_RS02975

22. succinyl-diaminopimelate desuccinylase, EC 3.5.1.18
   H2O + N-Succinyl-LL-2,6-diaminoheptanedioate -> LL-2,6-Diaminoheptanedioate + Succinate  (cytosol)
   Genes: 209261.6.415.peg

Subsystem: Lysine metabolism